AGORA2 Streptococcus agalactiae GB00543: Fatty acid biosynthesis
Organism: Streptococcus agalactiae GB00543
3 reactions and 1 gene.

- 3-Hydroxy-OPC4-CoA + NAD+ <-> 3-Oxo-OPC4-CoA + H+ + NADH in the cytosol. 3-Hydroxy-OPC4-CoA :NAD+ Oxidoreductase, encoded by SAG0326_RS117040.
- 3-Hydroxy-OPC6-CoA + NAD+ <-> 3-Oxo-OPC6-CoA + H+ + NADH in the cytosol. 3-Hydroxy-OPC6-CoA:NAD+ Oxidoreductase, encoded by SAG0326_RS117040.
- 3-Hydroxy-OPC8-CoA + NAD+ <-> 3-Oxo-OPC8-CoA + H+ + NADH in the cytosol. 3-Hydroxy-OPC8-CoA:NAD+ Oxidoreductase, encoded by SAG0326_RS117040.